# De Novo Triacylglycerol Biosynthesis TG(18:1(11Z)/22:2(13Z,16Z)/22:2(13Z,16Z)) (SMP0075098, PW076114)

Organism: Bos taurus
Category: Metabolic

## Description
A triglyceride (TG, triacylglycerol, TAG, or triacylglyceride) is an ester derived from glycerol and three fatty acids. Triglycerides are the main constituents of body fat in humans and other animals, as well as vegetable fat. They are also present in the blood to enable the bidirectional transference of adipose fat and blood glucose from the liver, and are a major component of human skin oils (Wikipedia). De novo biosynthesis of triglycerides is also known as the phosphatidic acid pathway, and it is mainly associated with the liver and adipose tissue. All membrane-localized enzymes are coloured dark green in the image. First, dihydroxyacetone phosphate (or glycerone phosphate) from glycolysis is used by the cytosolic enzyme glycerol-3-phosphate dehydrogenase [NAD(+)] to synthesize sn-glycerol 3-phosphate. Second, the mitochondrial outer membrane enzyme glycerol-3-phosphate acyltransferase esterifies an acyl-group to the sn-1 position of sn-glycerol 3-phosphate to form 1-acyl-sn-glycerol 3-phosphate (lysophosphatidic acid or LPA). The next three steps are localized to the endoplasmic reticulum membrane. The enzyme 1-acyl-sn-glycerol-3-phosphate acyltransferase converts LPA into phosphatidic acid (1,2-diacyl-sn-glycerol 3-phosphate) by esterifying an acyl-group to the sn-2 position of the glycerol backbone. Next, magnesium-dependent phosphatidate phosphatase catalyzes the conversion of phosphatidic acid into diacylglycerol. Last, the enzyme diacylglycerol O-acyltransferase synthesizes triacylglycerol from diacylglycerol and a fatty acyl-CoA.

## Steps
1. NADH + Dihydroxyacetone phosphate + Hydrogen Ion => NAD + Glycerol 3-phosphate; catalysed by Glycerol-3-phosphate dehydrogenase [NAD(+)], cytoplasmic (GPD1)
2. Glycerol 3-phosphate + cis-Vaccenoyl-CoA => Coenzyme A + LPA(18:1(11Z)/0:0); catalysed by Dihydroxyacetone phosphate acyltransferase (GNPAT)
3. Transport: LPA(18:1(11Z)/0:0) [Mitochondrial Outer Membrane] => LPA(18:1(11Z)/0:0) [Endoplasmic Reticulum Membrane]
4. Docosadienoyl-CoA + LPA(18:1(11Z)/0:0) => Coenzyme A + PA(18:1(11Z)/22:2(13Z,16Z)); catalysed by 1-acyl-sn-glycerol-3-phosphate acyltransferase alpha (AGPAT1)
5. PA(18:1(11Z)/22:2(13Z,16Z)) + Water => DG(18:1(11Z)/22:2(13Z,16Z)/0:0) + Phosphate; catalysed by Lipin 1 (LPIN1)
6. DG(18:1(11Z)/22:2(13Z,16Z)/0:0) + Docosadienoyl-CoA => Coenzyme A + TG(18:1(11Z)/22:2(13Z,16Z)/22:2(13Z,16Z)); catalysed by Diacylglycerol O-acyltransferase 1 (DGAT1)

## Linked pathways
Glycolysis via Dihydroxyacetone phosphate

## Proteins
Glycerol-3-phosphate dehydrogenase [NAD(+)], cytoplasmic (GPD1, Q5EA88); Dihydroxyacetone phosphate acyltransferase (GNPAT, A4IF87); Lipin 1 (LPIN1, E1BPE8); Diacylglycerol O-acyltransferase 1 (DGAT1, Q8MK44); 1-acyl-sn-glycerol-3-phosphate acyltransferase alpha (AGPAT1, Q95JH2)

## Metabolites
Coenzyme A; DG(18:1(11Z)/22:2(13Z,16Z)/0:0); Dihydroxyacetone phosphate; Docosadienoyl-CoA; Glycerol 3-phosphate; Hydrogen Ion; LPA(18:1(11Z)/0:0); NAD; NADH; PA(18:1(11Z)/22:2(13Z,16Z)); Phosphate; TG(18:1(11Z)/22:2(13Z,16Z)/22:2(13Z,16Z)); Water; cis-Vaccenoyl-CoA